Amino sugar and nucleotide sugar metabolism in Ligilactobacillus salivarius
Subsystem of Lactobacillus salivarius strain AH4231 (Tjmoutinho/Lactobacillus), a genome-scale metabolic model of Ligilactobacillus salivarius. It holds 17 reactions and 20 genes.
The model file names no subsystems; reactions are grouped by the subsystem or pathway that their identifiers have in BiGG, VMH, KEGG or MetaCyc, so a group may be only a fragment of its pathway.

1. N-Acetylneuraminate pyruvate-lyase (N-acetyl-D-mannosamine-forming) (rxn01322_c), EC 2.7.1.59, 4.1.3.3, 4.2.1.66
   Neu5Ac <-> Pyruvate + N-Acetyl-D-mannosamine  (cytosol)
   Genes: 1624__SBML_DOTGSBML_DOT__peg_._2030 or 1624__SBML_DOTGSBML_DOT__peg_._2030

2. ATP:N-acyl-D-mannosamine 6-phosphotransferase (rxn01951_c), EC 2.7.1.60
   ATP + N-Acetyl-D-mannosamine <-> ADP + H+ + N-Acetylmannosamine 6-phosphate  (cytosol)
   Genes: 1624__SBML_DOTGSBML_DOT__peg_._2029

3. N-Acetyl-D-glucosamine 6-phosphate 2-epimerase (rxn01506_c), EC 5.1.3.9
   N-Acetyl-D-glucosamine 6-phosphate <-> N-Acetylmannosamine 6-phosphate  (cytosol)
   Genes: 1624__SBML_DOTGSBML_DOT__peg_._2031

4. ATP:L-arabinose 1-phosphotransferase (rxn01287_c), EC 2.7.1.46
   ATP + L-Arabinose <-> ADP + H+ + beta-L-Arabinose 1-phosphate  (cytosol)
   Genes: 1624__SBML_DOTGSBML_DOT__peg_._2105

5. CDP-3,6-dideoxy-D-glucose 2-epimerase (rxn02975_c), EC 5.1.3.10
   CDPparatose <-> CDPtyvelose  (cytosol)
   Genes: 1624__SBML_DOTGSBML_DOT__peg_._1297

6. N-Acetyl-D-glucosamine-6-phosphate amidohydrolase (rxn01484_c), EC 3.5.1.25
   H2O + N-Acetyl-D-glucosamine 6-phosphate <-> Acetate + D-Glucosamine phosphate  (cytosol)
   Genes: 1624__SBML_DOTGSBML_DOT__peg_._1503

7. D-glucosamine-6-phosphate aminohydrolase (ketol isomerizing) (rxn00552_c), EC 3.5.99.6
   H2O + D-Glucosamine phosphate -> NH3 + D-fructose-6-phosphate  (cytosol)
   Genes: 1624__SBML_DOTGSBML_DOT__peg_._1502

8. D-Glucosamine 1-phosphate 1,6-phosphomutase (rxn01485_c), EC 5.4.2.10
   D-Glucosamine1-phosphate <-> D-Glucosamine phosphate  (cytosol)
   Genes: 1624__SBML_DOTGSBML_DOT__peg_._1180 or 1624__SBML_DOTGSBML_DOT__peg_._1212

9. UTP:alpha-D-xylose-1-phosphate uridylyltransferase (rxn01074_c), EC 2.7.7.11
   UTP + alpha-D-Xylose 1-phosphate <-> PPi + H+ + UDP-xylose  (cytosol)
   Genes: 1624__SBML_DOTGSBML_DOT__peg_._1561 or 1624__SBML_DOTGSBML_DOT__peg_._1562

10. UDP-N-acetylmuramate:NADP+ oxidoreductase (rxn02285_c), EC 1.1.1.158, 1.3.1.98
   NADP + UDP-MurNAc <-> NADPH + H+ + UDP-N-acetylglucosamine enolpyruvate  (cytosol)
   Genes: 1624__SBML_DOTGSBML_DOT__peg_._1184

11. Phosphoenolpyruvate:UDP-N-acetyl-D-glucosamine 1-carboxyvinyl-transferase (rxn00461_c), EC 2.5.1.7
   UDP-N-acetylglucosamine + Phosphoenolpyruvate <-> Phosphate + UDP-N-acetylglucosamine enolpyruvate  (cytosol)
   Genes: 1624__SBML_DOTGSBML_DOT__peg_._251 or 1624__SBML_DOTGSBML_DOT__peg_._567

12. Acetyl-CoA:D-glucosamine-1-phosphate N-acetyltransferase (rxn03638_c), EC 2.3.1.157
   Acetyl-CoA + D-Glucosamine1-phosphate -> CoA + H+ + N-Acetyl-D-glucosamine1-phosphate  (cytosol)
   Genes: 1624__SBML_DOTGSBML_DOT__peg_._223 and 1624__SBML_DOTGSBML_DOT__peg_._223

13. UTP:N-acetyl-alpha-D-glucosamine-1-phosphate uridylyltransferase (rxn00293_c), EC 2.7.7.23
   UTP + N-Acetyl-D-glucosamine1-phosphate <-> PPi + UDP-N-acetylglucosamine  (cytosol)
   Genes: (1624__SBML_DOTGSBML_DOT__peg_._223 and 1624__SBML_DOTGSBML_DOT__peg_._223) or 1624__SBML_DOTGSBML_DOT__peg_._1315

14. UDP-N-acetyl-D-glucosamine 2-epimerase (rxn00292_c), EC 3.2.1.183, 5.1.3.14
   H2O + UDP-N-acetylglucosamine -> UDP + N-Acetyl-D-mannosamine  (cytosol)
   Genes: 1624__SBML_DOTGSBML_DOT__peg_._1297

15. UDP-N-acetyl-D-glucosamine 4-epimerase (rxn00295_c), EC 5.1.3.2, 5.1.3.7
   UDP-N-acetylglucosamine <-> UDP-N-acetyl-D-galactosamine  (cytosol)
   Genes: 1624__SBML_DOTGSBML_DOT__peg_._1548 or 1624__SBML_DOTGSBML_DOT__peg_._291 or 1624__SBML_DOTGSBML_DOT__peg_._993

16. UDP-N-acetyl-D-glucosamine 2-epimerase (rxn00297_c), EC 5.1.3.14
   UDP-N-acetylglucosamine <-> UDP-N-acetyl-D-mannosamine  (cytosol)
   Genes: 1624__SBML_DOTGSBML_DOT__peg_._1297

17. ATP:D-galacturonate 1-phosphotransferase (rxn01455_c), EC 2.7.1.44
   ATP + D-Galacturonate <-> ADP + H+ + D-Galacturonate 1-phosphate  (cytosol)
   Genes: 1624__SBML_DOTGSBML_DOT__peg_._820